One subsystem of workspaceTestingODEs (franciscozorrilla/Chalmers-iGEM2018), a genome-scale metabolic model of an organism or community that the file does not name: 28 reactions.

- 2 ADP ⇌ AMP + ATP in the c_ere. adenylate kinase (EC 2.7.4.3), no gene assigned.
- (S)-2-[5-Amino-1-(5-phospho-D-ribosyl)imidazole-4-carboxamido]succinate ⇌ 5-Amino-1-(5-Phospho-D-ribosyl)imidazole-4-carboxamide + Fumarate in the c_ere. adenylosuccinate lyase, no gene assigned.
- Cytidine + H2O → Ammonium + Uridine in the c_ere. cytidine deaminase, no gene assigned.
- ADP + dCDP ⇌ ATP + dCMP in the c_ere. cytidylate kinase (dCMP), no gene assigned.
- (S)-Dihydroorotate + H2O ⇌ N-Carbamoyl-L-aspartate in the c_ere. dihydroorotase, no gene assigned.
- Deoxyuridine + Phosphate ⇌ 2-Deoxy-D-ribose 1-phosphate + Uracil in the c_ere. deoxyuridine phosphorylase (EC 2.4.2.1), no gene assigned.
- 2-Deoxy-D-ribose 1-phosphate + Adenine ⇌ Deoxyadenosine + Phosphate in the c_ere. purine-nucleoside phosphorylase (Deoxyadenosine) (EC 2.4.2.1), no gene assigned.
- Diphosphate + UMP ⇌ 5-Phospho-alpha-D-ribose 1-diphosphate + Uracil in the c_ere. uracil phosphoribosyltransferase (r) (EC 2.4.2.9), no gene assigned.
- Adenine + 5-Phospho-alpha-D-ribose 1-diphosphate → AMP + Diphosphate in the c_ere. adenine phosphoribosyltransferase (EC 2.4.2.7), no gene assigned.
- ATP + 5-Phospho-alpha-D-ribose 1-diphosphate → Diphosphate + 1-(5-Phosphoribosyl)-ATP in the c_ere. ATP phosphoribosyltransferase, no gene assigned.
- L-Glutamine + H2O + 5-Phospho-alpha-D-ribose 1-diphosphate → L-Glutamate + Diphosphate + 5-Phospho-beta-D-ribosylamine in the c_ere. glutamine phosphoribosyldiphosphate amidotransferase, no gene assigned.
- ATP + Glycine + 5-Phospho-beta-D-ribosylamine → ADP + N1-(5-Phospho-D-ribosyl)glycinamide + Phosphate in the c_ere. phosphoribosylglycinamide synthetase, no gene assigned.
- Guanine + 5-Phospho-alpha-D-ribose 1-diphosphate → GMP + Diphosphate in the c_ere. guanine phosphoribosyltransferase, no gene assigned.
- ADP + GDP ⇌ ATP + GMP in the c_ere. guanylate kinase (GMP:ATP) (EC 2.7.4.8), no gene assigned.
- Hypoxanthine + 5-Phospho-alpha-D-ribose 1-diphosphate → IMP + Diphosphate in the c_ere. hypoxanthine phosphoribosyltransferase (Hypoxanthine) (EC 2.4.2.8), no gene assigned.
- L-Aspartate + GTP + IMP → N6-(1,2-Dicarboxyethyl)-AMP + GDP + Phosphate in the c_ere. adenylosuccinate synthase (EC 6.3.4.4), no gene assigned.
- N6-(1,2-Dicarboxyethyl)-AMP → AMP + Fumarate in the c_ere. adenylosuccinate lyase (EC 4.3.2.2), no gene assigned.
- H2O + IMP ⇌ 5-Formamido-1-(5-phospho-D-ribosyl)imidazole-4-carboxamide in the c_ere. IMP cyclohydrolase, no gene assigned.
- H2O + IMP + NAD+ → NADH + Xanthosine 5'-phosphate in the c_ere. IMP dehydrogenase (EC 1.1.1.205), no gene assigned.
- ATP + L-Glutamine + H2O + Xanthosine 5'-phosphate → AMP + L-Glutamate + GMP + Diphosphate in the c_ere. GMP synthase (EC 6.3.5.2), no gene assigned.
- ATP + GTP → AMP + Guanosine 3'-diphosphate 5'-triphosphate in the c_ere. GTP diphosphokinase, no gene assigned.
- (S)-2-[5-Amino-1-(5-phospho-D-ribosyl)imidazole-4-carboxamido]succinate + ADP + Phosphate ⇌ 5-amino-1-(5-phospho-D-ribosyl)imidazole-4-carboxylate + L-Aspartate + ATP in the c_ere. phosphoribosylaminoimidazolesuccinocarboxamide synthase, no gene assigned.
- 5-amino-1-(5-phospho-D-ribosyl)imidazole-4-carboxylate ⇌ 5-phosphoribosyl-5-carboxyaminoimidazole in the c_ere. phosphoribosylaminoimidazole carboxylase (mutase rxn), no gene assigned.
- Adenine + alpha-D-Ribose 1-phosphate ⇌ Adenosine + Phosphate in the c_ere. purine-nucleoside phosphorylase (Adenosine), no gene assigned.
- ATP + Reduced thioredoxin → dATP + H2O + Oxidized thioredoxin in the c_ere. ribonucleoside-triphosphate reductase (ATP) (EC 1.17.4.2), no gene assigned.
- GTP + Reduced thioredoxin → dGTP + H2O + Oxidized thioredoxin in the c_ere. ribonucleoside-triphosphate reductase (GTP) (EC 1.17.4.2), no gene assigned.
- CTP + Reduced thioredoxin → dCTP + H2O + Oxidized thioredoxin in the c_ere. ribonucleoside-triphosphate reductase (CTP) (EC 1.17.4.2), no gene assigned.
- ADP + UDP ⇌ ATP + UMP in the c_ere. UMP kinase (EC 2.7.4.22, 2.7.4.14), no gene assigned.

Subsystem: Purine and Pyrimidine Biosynthesis